Sulfur relay system - Xanthomonas sp. GW
KEGG pathway xag04122
Organism: Xanthomonas sp. GW (Prokaryotes > Bacteria > other Gammaproteobacteria > Xanthomonas)
Derived from the reference map by orthology, which does not show that the pathway is active here.
Class: Genetic Information Processing > Folding, sorting and degradation

[Interactions and regulation (reference wiring, genes placed by orthology)]
  HEP73_03267 [moaD] binds HEP73_02055 [moeZR].
  HEP73_03267 [moaD] activates HEP73_03266 [MOCS2B].

[Genes]
  HEP73_01631: sulfurtransferase [K01011; EC 2.8.1.1, 2.8.1.2]
  HEP73_02283: tRNA 2-thiouridine(34) synthase MnmA [K00566; EC 2.8.1.13]
  HEP73_03266: molybdopterin-converting factor subunit 2 [K03635; EC 2.8.1.12]
  HEP73_03270: GTP 3',8-cyclase MoaA [K03639; EC 4.1.99.22]
  HEP73_03267: MoaD/ThiS family protein [K03636]
  HEP73_02055: molybdopterin biosynthesis protein MoeB [K21147; EC 2.7.7.80, 2.7.7.-, 2.8.1.11, 2.8.1.-]
  HEP73_03268: cyclic pyranopterin monophosphate synthase MoaC [K03637; EC 4.6.1.17]
  HEP73_03419: molybdenum cofactor biosynthesis protein [K03638; EC 2.7.7.75]
  HEP73_01073: sulfur carrier protein ThiS [K03154]
